Vitamin B2 metabolism in Kluyvera ascorbata ATCC 33433
Subsystem of Kluyvera_ascorbata_ATCC_33433 (opencobra/cobratoolbox), a genome-scale metabolic model of Kluyvera ascorbata ATCC 33433. It holds 14 reactions and 14 genes.

reaction | equation | compartment | EC | gene rule | PMID
3,4-Dihydroxy-2-butanone-4-phosphate synthase | D-ribulose 5-phosphate(2-) -> 3,4-dihydroxy-2-butanone 4-phosphate + Formate + H+ | cytosol | 4.1.99.12 | g.241367.CDS.3296 and g.241367.CDS.1640 | -
riboflavin synthase | 4-(1-D-Ribitylamino)-5-aminouracil + 3,4-dihydroxy-2-butanone 4-phosphate -> 6,7-Dimethyl-8-(1-D-ribityl)lumazine + 2 H2O + phosphate | cytosol | 2.5.1.78, 2.5.1.9 | g.241367.CDS.2246 | -
riboflavin synthase | 2 6,7-Dimethyl-8-(1-D-ribityl)lumazine -> 4-(1-D-Ribitylamino)-5-aminouracil + Riboflavin | cytosol | 2.5.1.9 | g.241367.CDS.4494 | -
flavin reductase (NAD) | H+ + NADH + Riboflavin -> NAD+ + Reduced riboflavin | cytosol | 1.5.1.36, 1.5.1.41 | g.241367.CDS.858 | -
Riboflavin Kinase | ATP + Riboflavin -> ADP + FMN + H+ | cytosol | 2.7.1.26 | g.241367.CDS.2340 and g.241367.CDS.2340 | -
FMN Adenylyltransferase | ATP + FMN + H+ -> FAD + Diphosphate | cytosol | 2.7.7.2 | g.241367.CDS.2340 and g.241367.CDS.2340 | -
FMN reductase | FMN + H+ + NADH -> Reduced FMN + NAD+ | cytosol | 1.5.1.-, 1.5.1.36, 1.5.1.39 | g.241367.CDS.1416 | -
Ferroxidase | 4 Fe2+ + 4 H+ + O2 -> 4 Fe3+ + 2 H2O | cytosol | 1.16.3.1 | g.241367.CDS.539 | -
GTP cyclohydrolase II | GTP + 3 H2O -> 2,5-Diamino-6-hydroxy-4-(5-phosphoribosylamino)-pyrimidine + Formate + 2 H+ + Diphosphate | cytosol | - | g.241367.CDS.3296 | -
diaminohydroxyphosphoribosylaminopyrimidine deaminase | 2,5-Diamino-6-hydroxy-4-(5-phosphoribosylamino)-pyrimidine + H2O + H+ -> 5-Amino-6-(5-phosphoribosylamino)uracil + Ammonium | cytosol | - | g.241367.CDS.2908 and g.241367.CDS.2908 | -
5-amino-6-(5-phosphoribosylamino)uracil reductase | 5-Amino-6-(5-phosphoribosylamino)uracil + H+ + NADPH -> 5-Amino-6-(5-phosphoribitylamino)uracil + NADP+ | cytosol | 1.1.1.193 | g.241367.CDS.2908 or g.241367.CDS.2908 | -
pyrimidine phosphatase | 5-Amino-6-(5-phosphoribitylamino)uracil + H2O -> 4-(1-D-Ribitylamino)-5-aminouracil + phosphate | cytosol | 3.1.3.-, 3.1.3.104 | unknown gene | -
GTP diphosphokinase | ATP + GTP -> AMP + Guanosine 3-diphosphate 5-triphosphate + H+ | cytosol | 2.7.6.5 | g.241367.CDS.1588 or g.241367.CDS.3254 | -
5-Nucleotidase (dTMP) | H2O + NMN -> phosphate + N-Ribosylnicotinamide | cytosol | 3.1.3.35, 3.1.3.5, 3.1.3.89 | (g.241367.CDS.1434 or g.241367.CDS.325) or g.241367.CDS.3864 | -